One subsystem of Path2Models BMID000000142640, a genome-scale metabolic model of Helicobacter pylori (strain 908): 38 reactions and 34 genes.
The model assigns no subsystems; reactions are grouped by the KEGG pathway of their KEGG reaction, so a group may be only a fragment of its pathway. Arrows are two-way because the pipeline did not curate directions.

reaction | equation | compartment | EC | gene rule | PMID
ATP:UMP phosphotransferase | UDP + ADP ⇌ ATP + UMP(2-) | intracellular | 2.7.4.14, 2.7.4.22, 2.7.4.25, 2.7.4.4 | hp908_0792 | -
Uridine 5'-monophosphate phosphohydrolase | H2O + UMP(2-) ⇌ uridine + phosphate | intracellular | 3.1.3.1, 3.1.3.2, 3.1.3.25, 3.1.3.31, 3.1.3.5, 3.1.4.16 | hp908_0944 | -
orotidine-5'-phosphate carboxy-lyase (UMP-forming) | H(+) + orotidine 5'-phosphate(3-) ⇌ CO(2) + UMP(2-) | intracellular | 4.1.1.23 | hp908_0005 | -
(S)-dihydroorotate:fumarate oxidoreductase | orotate + succinate(2-) ⇌ (S)-dihydroorotate + fumarate(2-) | intracellular | 1.3.98.1 | hp908_0452 | -
(S)-dihydroorotate amidohydrolase | H2O + (S)-dihydroorotate ⇌ H(+) + N-carbamoyl-L-aspartate(2-) | intracellular | 3.5.2.3 | hp908_0280 or hp908_0588 | -
carbamoyl-phosphate:L-aspartate carbamoyltransferase | H(+) + N-carbamoyl-L-aspartate(2-) + phosphate ⇌ carbamoyl phosphate(2-) + L-aspartate(1-) | intracellular | 2.1.3.2 | hp908_0376 | -
hydrogen-carbonate:L-glutamine amido-ligase (ADP-forming, carbamate-phosphorylating) | H2O + 2 ATP + L-glutamine zwitterion + bicarbonate ⇌ 2 H(+) + carbamoyl phosphate(2-) + 2 ADP + L-glutamate + phosphate | intracellular | 6.3.5.5 | hp908_0932 or hp908_1238 | -
UTP:L-glutamine amido-ligase (ADP-forming) | 2 H(+) + CTP(3-) + ADP + L-glutamate + phosphate ⇌ UTP (3-) + H2O + ATP + L-glutamine zwitterion | intracellular | 6.3.4.2 | hp908_0357 | -
UTP:RNA uridylyltransferase | diphosphate(3-) + A 3'-phosphopolynucleotide ⇌ UTP (3-) + A 3'-phosphopolynucleotide | intracellular | 2.7.7.48, 2.7.7.52, 2.7.7.6 | hp908_0791 or hp908_1199 or hp908_1293 | -
polyribonucleotide:phosphate uridylyltransferase | UDP + A 3'-phosphopolynucleotide ⇌ A 3'-phosphopolynucleotide + phosphate | intracellular | 2.7.7.8 | hp908_1214 | -
CTP:RNA cytidylyltransferase (DNA-directed) | A 3'-phosphopolynucleotide + CTP(3-) ⇌ diphosphate(3-) + A 3'-phosphopolynucleotide | intracellular | 2.7.7.48, 2.7.7.6 | hp908_0791 or hp908_1199 or hp908_1293 | -
polyribonucleotide:phosphate cytidylyltransferase | CDP + A 3'-phosphopolynucleotide ⇌ A 3'-phosphopolynucleotide + phosphate | intracellular | 2.7.7.8 | hp908_1214 | -
Orotidine-5'-phosphate:diphosphate phospho-alpha-D-ribosyl-transferase | orotate + 5-phosphoribosyl diphosphate ⇌ diphosphate(3-) + orotidine 5'-phosphate(3-) | intracellular | 2.4.2.10 | hp908_1257 | -
Deoxycytidine triphosphate:DNA deoxynucleotidyltransferase (DNA-directed) | diphosphate(3-) + DNA ⇌ dCTP(3-) + DNA | intracellular | 2.7.7.7 | hp908_0442 or hp908_0498 or hp908_0725 or hp908_1231 or hp908_1246 or hp908_1442 or hp908_1452 or hp908_1542 | -
ATP:dCDP phosphotransferase | H(+) + ATP + dCDP ⇌ dCTP(3-) + ADP | intracellular | 2.7.4.6 | hp908_0207 | -
dCTP aminohydrolase | H(+) + H2O + dCTP(3-) ⇌ NH4(+) + dUTP(3-) | intracellular | 3.5.4.13, 3.5.4.14 | hp908_1075 | -
dUTP nucleotidohydrolase | H2O + dUTP(3-) ⇌ H(+) + diphosphate(3-) + dUMP | intracellular | 3.6.1.19, 3.6.1.23 | hp908_0876 | -
5,10-methylenetetrahydrofolate,NADPH:dUMP C-methyltransferase | H(+) + (6R)-5,10-methylenetetrahydrofolate + dUMP + NADPH ⇌ dTMP + NADP(+) + (6S)-5,6,7,8-tetrahydrofolate | intracellular | 2.1.1.148 | hp908_1519 | -
ATP:dTMP phosphotransferase | dTDP + ADP ⇌ dTMP + ATP | intracellular | 2.7.4.12, 2.7.4.9 | hp908_1458 | -
Thymidylate 5'-phosphohydrolase | H2O + dTMP ⇌ thymidine + phosphate | intracellular | 3.1.3.35, 3.1.3.5 | hp908_0944 | -
NADPH:oxidized-thioredoxin oxidoreductase | H(+) + thioredoxin disulfide + NADPH ⇌ thioredoxin + NADP(+) | intracellular | 1.6.4.5, 1.8.1.9 | hp908_0841 or hp908_1162 | -
2'-Deoxyuridine 5'-diphosphate:oxidized-thioredoxin 2'-oxidoreductase | thioredoxin + UDP ⇌ thioredoxin disulfide + H2O + dUDP | intracellular | 1.17.4.1 | hp908_0689 or hp908_1082 | -
ATP:dUDP phosphotransferase | H(+) + ATP + dUDP ⇌ dUTP(3-) + ADP | intracellular | 2.7.4.6 | hp908_0207 | -
ATP:dUMP phosphotransferase | dUDP + ADP ⇌ dUMP + ATP | intracellular | 2.7.4.14, 2.7.4.22, 2.7.4.25, 2.7.4.4, 2.7.4.9, 2.7.4.- | hp908_1458 | -
2'-Deoxycytidine diphosphate:oxidized-thioredoxin 2'-oxidoreductase | thioredoxin + CDP ⇌ thioredoxin disulfide + H2O + dCDP | intracellular | 1.17.4.1 | hp908_0689 or hp908_1082 | -
deoxythymidine triphosphate:DNA deoxynucleotidyltransferase (DNA-directed) | diphosphate(3-) + DNA ⇌ dTTP(3-) + DNA | intracellular | 2.7.7.7 | hp908_0442 or hp908_0498 or hp908_0725 or hp908_1231 or hp908_1246 or hp908_1442 or hp908_1452 or hp908_1542 | -
ATP:dTDP phosphotransferase | H(+) + dTDP + ATP ⇌ dTTP(3-) + ADP | intracellular | 2.7.4.6 | hp908_0207 | -
CTP aminohydrolase | H(+) + H2O + CTP(3-) ⇌ UTP (3-) + NH4(+) | intracellular | 3.5.4.13 | hp908_1075 | -
UTP:ammonia ligase (ADP-forming) | 2 H(+) + CTP(3-) + ADP + phosphate ⇌ UTP (3-) + NH4(+) + ATP | intracellular | 6.3.4.2 | hp908_0357 | -
ATP:UDP phosphotransferase | H(+) + UDP + ATP ⇌ UTP (3-) + ADP | intracellular | 2.7.4.6 | hp908_0207 | -
(S)-dihydroorotate:quinone oxidoreductase | orotate + a quinol ⇌ a quinone + (S)-dihydroorotate | intracellular | 1.3.5.2 | hp908_0452 | -
(S)-dihydroorotate:NAD+ oxidoreductase | H(+) + NADH(2-) + orotate ⇌ (S)-dihydroorotate + NAD(+) | intracellular | 1.3.1.14, 1.3.3.2, 1.3.99.11 | hp908_0452 | -
ATP:CDP phosphotransferase | H(+) + CDP + ATP ⇌ CTP(3-) + ADP | intracellular | 2.7.4.3, 2.7.4.6 | hp908_0207 | -
Cytidine-5'-monophosphate phosphohydrolase | H2O + CMP ⇌ cytidine + phosphate | intracellular | 3.1.3.1, 3.1.3.2, 3.1.3.5 | hp908_0944 | -
2'-Deoxycytidine 5'-monophosphate phosphohydrolase | H2O + dCMP(2-) ⇌ 2'-deoxycytidine + phosphate | intracellular | 3.1.3.-, 3.1.3.5 | hp908_0944 | -
deoxyuridine:orthophosphate 2-deoxy-D-ribosyltransferase | 2'-deoxyuridine + phosphate ⇌ uracil + 2-deoxy-alpha-D-ribose 1-phosphate(2-) | intracellular | 2.4.2.1, 2.4.2.2, 2.4.2.23, 2.4.2.4 | hp908_1179 | -
2',3'-Cyclic UMP 3'-nucleotidohydrolase | H2O + 2',3'-cyclic UMP ⇌ H(+) + 3'-UMP | intracellular | 3.1.4.16 | hp908_0114 | -
2',3'-Cyclic CMP 3'-nucleotidohydrolase | H2O + 2',3'-cyclic CMP ⇌ H(+) + 3'-CMP | intracellular | 3.1.4.16 | hp908_0114 | -

Genes: hp908_0689, hp908_1082, hp908_0792, hp908_1519, hp908_0932, hp908_1238, hp908_0376, hp908_0280, hp908_0588, hp908_0452, hp908_1257, hp908_1214, hp908_0791, hp908_1199, hp908_1293, hp908_0207, hp908_1075, hp908_0357, hp908_0944, hp908_0841, hp908_1162, hp908_0442, hp908_0498, hp908_0725, hp908_1231, hp908_1246, hp908_1442, hp908_1452, hp908_1542, hp908_0876, hp908_1458, hp908_1179, hp908_0005, hp908_0114

Subsystem: Pyrimidine metabolism